Paracoccus_newNamespaces_cFBA (Riemer1818/cattlelyst_models_2021): Terpenoid backbone biosynthesis
Organism: Paracoccus denitrificans
13 reactions and 8 genes.
The model file names no subsystems; reactions are grouped by the subsystem or pathway that their identifiers have in BiGG, VMH, KEGG or MetaCyc, so a group may be only a fragment of its pathway.

- H+ + NADPH + 1-Hydroxy-2-methyl-2-butenyl 4-diphosphate => H2O + NADP + DMAPP in the cytosol. dimethyallyl diphosphate:NADP+ oxidoreductase (EC 1.17.1.2), encoded by fig|266.10.peg.3220.
- DMAPP + Isopentenyldiphosphate => PPi + H+ + Geranyldiphosphate in the cytosol. Dimethylallyl-diphosphate:isopentenyl-diphosphate (EC 2.5.1.1), encoded by unknown gene and fig|266.10.peg.1348 and unknown genes.
- Isopentenyldiphosphate + Geranyldiphosphate => PPi + H+ + Farnesyldiphosphate in the cytosol. Geranyl-diphosphate:isopentenyl-diphosphate geranyltrans-transferase (EC 2.5.1.10), encoded by (unknown gene and fig|266.10.peg.1348 and unknown genes or fig|266.10.peg.1348.
- 8 Isopentenyldiphosphate + Farnesyldiphosphate <=> 8 PPi + 8 H+ + Bactoprenyl diphosphate in the cytosol. Undecaprenyl diphosphate synthase (EC 2.5.1.31), encoded by fig|266.10.peg.2070.
- 3 Isopentenyldiphosphate + Farnesyldiphosphate => 3 PPi + 3 H+ + all-trans-Hexaprenyl diphosphate in the cytosol. 2E 6E farnesyl diphosphate isopentenyl diphosphate farnesyltranstransferase adding 3 isopentenyl units (EC 2.5.1.83), encoded by unknown gene.
- NADP + 2-C-methyl-D-erythritol4-phosphate <=> H+ + NADPH + 1-deoxy-D-xylulose5-phosphate in the cytosol. 1-Deoxy-D-xylulose-5-phosphate isomeroreductase (EC 1.1.1.267), encoded by fig|266.10.peg.2072.
- H+ + NADH + 1-Hydroxy-2-methyl-2-butenyl 4-diphosphate => H2O + NAD + DMAPP in the cytosol. 1-hydroxy-2-methyl-2-(E)-butenyl 4-diphosphate reductase (dmpp) (EC 1.17.1.2), encoded by fig|266.10.peg.3220.
- ATP + Mevalonic acid <=> H+ + ADP + 5-phosphomevalonate in the cytosol. ATP:(R)-mevalonate 5-phosphotransferase (EC 2.7.1.36), encoded by fig|266.10.peg.3713 or fig|266.10.peg.226.
- H+ + NADH + 1-Hydroxy-2-methyl-2-butenyl 4-diphosphate => H2O + NAD + Isopentenyldiphosphate in the cytosol. isopentenyl diphosphate NAD plus oxidoreductase (EC 1.17.1.2), encoded by fig|266.10.peg.3220.
- CTP + 2-C-methyl-D-erythritol4-phosphate <=> PPi + 4--cytidine5-diphospho-2-C-methyl-D-erythritol in the cytosol. CTP: 2-C-Methyl-D-erythritol 4-phosphate cytidylyltransferase (EC 2.7.7.60), encoded by fig|266.10.peg.2859.
- ATP + 4--cytidine5-diphospho-2-C-methyl-D-erythritol <=> H+ + ADP + 2-phospho-4--cytidine5-diphospho-2-C-methyl-D-erythritol in the cytosol. ATP 4 Cytidine 5 diphospho 2 C methyl D erythritol 2 phosphotransferase (EC 2.7.1.148), encoded by fig|266.10.peg.1323.
- 2-phospho-4--cytidine5-diphospho-2-C-methyl-D-erythritol <=> CMP + 2-C-methyl-D-erythritol2-4-cyclodiphosphate in the cytosol. 2 Phospho 4 cytidine 5 diphospho 2 C methyl D erythritol CMP lyase cyclizing (EC 4.6.1.12), encoded by fig|266.10.peg.2859.
- H+ + NADPH + 1-Hydroxy-2-methyl-2-butenyl 4-diphosphate => H2O + NADP + Isopentenyldiphosphate in the cytosol. isopentenyl-diphosphate:NAD(P)+ oxidoreductase (EC 1.17.1.2), encoded by fig|266.10.peg.3220.